One subsystem of SRR9222477.asm1 (Gibbons-Lab/2021_microbiome_course_data), a genome-scale metabolic model of an organism or community that the file does not name: 11 reactions and 7 genes.
The model file names no subsystems; reactions are grouped by the subsystem or pathway that their identifiers have in BiGG, VMH, KEGG or MetaCyc, so a group may be only a fragment of its pathway.

1. Murein D,D-carboxypeptidase (murein5p3p) (periplasm), EC 3.4.16.4
   H2O + Two linked disacharide pentapeptide and tripeptide murein units (uncrosslinked, middle of chain) -> D-Alanine + Two linked disacharide tetrapeptide and tripeptide murein units (uncrosslinked, middle of chain)  (periplasm)
   Genes: k141_53_60

2. Murein polymerizing transglycosylase
   2 Undecaprenyl-diphospho-N-acetylmuramoyl-(N-acetylglucosamine)-L-ala-D-glu-meso-2,6-diaminopimeloyl-D-ala-D-ala [cytosol] -> 2 H+ [cytosol] + Two linked disacharide pentapeptide murein units (uncrosslinked, middle of chain) [periplasm] + 2 Undecaprenyl diphosphate [cytosol]
   Genes: k141_118_38 or k141_45_108 or k141_45_64 or k141_53_92 or (k141_118_38 and k141_53_92) or (k141_45_108 and k141_53_92) or (k141_45_64 and k141_53_92)

3. Murein crosslinking transpeptidase 1A:(A2pm->D-ala) (periplasm)
   Two linked disacharide pentapeptide murein units (uncrosslinked, middle of chain) -> D-Alanine + Two disacharide linked murein units, pentapeptide crosslinked tetrapeptide (A2pm->D-ala) (middle of chain)  (periplasm)
   Genes: k141_45_108 or k141_45_64 or k141_53_96 or k141_61_207 or (k141_45_108 and k141_53_96) or (k141_45_64 and k141_53_96)

4. Murein D,D-carboxypeptidase (murein5px4p) (periplasm), EC 3.4.16.4
   H2O + Two disacharide linked murein units, pentapeptide crosslinked tetrapeptide (A2pm->D-ala) (middle of chain) -> D-Alanine + Two disacharide linked murein units, tetrapeptide corsslinked tetrapeptide (A2pm->D-ala) (middle of chain)  (periplasm)
   Genes: k141_53_60

5. Murein crosslinking transpeptidase 1B:(A2pm->A2pm) (periplasm)
   Two linked disacharide pentapeptide murein units (uncrosslinked, middle of chain) -> D-Alanyl-D-alanine + Two disacharide linked murein units, pentapeptide corsslinked tripeptide (A2pm->A2pm) (middle of chain)  (periplasm)
   Genes: k141_45_108 or k141_45_64

6. Murein L,D-carboxypeptidase (murein5px3p) (periplasm), EC 3.4.17.13
   H2O + Two disacharide linked murein units, pentapeptide corsslinked tripeptide (A2pm->A2pm) (middle of chain) -> D-Alanyl-D-alanine + Two disacharide linked murein units, tripeptide crosslinked tripeptide (A2pm->A2pm) (middle of chain)  (periplasm)

7. Murein D,D-carboxypeptidase (murein5p5p) (periplasm), EC 3.4.16.4
   H2O + Two linked disacharide pentapeptide murein units (uncrosslinked, middle of chain) -> D-Alanine + Two linked disacharide pentapeptide and tetrapeptide murein units (uncrosslinked, middle of chain)  (periplasm)
   Genes: k141_53_60

8. Murein D,D-carboxypeptidase (murein5p4p) (periplasm), EC 3.4.16.4
   H2O + Two linked disacharide pentapeptide and tetrapeptide murein units (uncrosslinked, middle of chain) -> D-Alanine + Two linked disacharide tetrapeptide murein units (uncrosslinked, middle of chain)  (periplasm)
   Genes: k141_53_60

9. Murein polymerizing transglycosylase 2 (three linked units)
   Two linked disacharide pentapeptide murein units (uncrosslinked, middle of chain) [periplasm] + Undecaprenyl-diphospho-N-acetylmuramoyl-(N-acetylglucosamine)-L-ala-D-glu-meso-2,6-diaminopimeloyl-D-ala-D-ala [cytosol] -> H+ [cytosol] + Three linked disacharide pentapeptide murein units (uncrosslinked, middle of chain) [periplasm] + Undecaprenyl diphosphate [cytosol]
   Genes: k141_118_38 or k141_45_108 or k141_45_64 or k141_53_92 or (k141_118_38 and k141_53_92) or (k141_45_108 and k141_53_92) or (k141_45_64 and k141_53_92)

10. Murein crosslinking transpeptidase 1A:(A2pm->D-ala) (periplasm)
   Three linked disacharide pentapeptide murein units (uncrosslinked, middle of chain) -> 2 D-Alanine + Three disacharide linked murein units (pentapeptide crosslinked tetrapeptide (A2pm->D-ala) tetrapeptide corsslinked tetrapeptide (A2pm->D-ala)) (middle of chain)  (periplasm)
   Genes: k141_45_108 or k141_45_64 or k141_53_96 or (k141_45_108 and k141_53_96) or (k141_45_64 and k141_53_96)

11. Murein D,D-carboxypeptidase (murein5px4px4p) (periplasm), EC 3.4.16.4
   H2O + Three disacharide linked murein units (pentapeptide crosslinked tetrapeptide (A2pm->D-ala) tetrapeptide corsslinked tetrapeptide (A2pm->D-ala)) (middle of chain) -> D-Alanine + Three disacharide linked murein units (tetrapeptide crosslinked tetrapeptide (A2pm->D-ala) & tetrapeptide corsslinked tetrapeptide (A2pm->D-ala)) (middle of chain)  (periplasm)
   Genes: k141_53_60

Genes: k141_45_108, k141_45_64, k141_53_96, k141_61_207, k141_53_60, k141_118_38, k141_53_92

Subsystem: Murein Biosynthesis